# Microbial metabolism in diverse environments - Nostoc sp. CENA543 (part 1 of 2)
KEGG pathway noe01120
Organism: Nostoc sp. CENA543 (Prokaryotes > Bacteria > Cyanobacteriota > Nostoc)
Projected from a reference pathway through KEGG orthologs, so not all of it need apply to this organism.
Class: Pathway map

## Reductive pentose phosphate cycle (Calvin cycle) (module M00165, complete in this genome)
(1) CO2 + D-Ribulose 1,5-bisphosphate <=> 3-Phospho-D-glycerate. D-Ribulose 1,5-bisphosphate + CO2 + H2O <=> 2 3-Phospho-D-glycerate (R00024, EC 4.1.1.39). Catalysed by ribulose-bisphosphate carboxylase large chain: rbcL (CLI64_22560); ribulose-bisphosphate carboxylase small chain: CLI64_22550.
(2) 3-Phospho-D-glycerate <=> 3-Phospho-D-glyceroyl phosphate. ATP + 3-Phospho-D-glycerate <=> ADP + 3-Phospho-D-glyceroyl phosphate (R01512, EC 2.7.2.3). Catalysed by phosphoglycerate kinase: pgk (CLI64_23855).
(3) 3-Phospho-D-glyceroyl phosphate <=> D-Glyceraldehyde 3-phosphate. D-Glyceraldehyde 3-phosphate + Orthophosphate + NAD+ <=> 3-Phospho-D-glyceroyl phosphate + NADH + H+ (R01061, EC 1.2.1.12, 1.2.1.59). Catalysed by glyceraldehyde 3-phosphate dehydrogenase (phosphorylating): gap (CLI64_28415); glyceraldehyde-3-phosphate dehydrogenase (NAD(P)+) (phosphorylating): gap (CLI64_04785). Alternatively: D-Glyceraldehyde 3-phosphate + Orthophosphate + NADP+ <=> 3-Phospho-D-glyceroyl phosphate + NADPH + H+ (R01063, EC 1.2.1.59). Catalysed by glyceraldehyde-3-phosphate dehydrogenase (NAD(P)+) (phosphorylating): gap.
(4) D-Glyceraldehyde 3-phosphate <=> Glycerone phosphate (R01015, EC 5.3.1.1). Catalysed by triosephosphate isomerase (TIM): CLI64_18615.
(5) D-Glyceraldehyde 3-phosphate + Glycerone phosphate <=> D-Fructose 1,6-bisphosphate. D-Fructose 1,6-bisphosphate <=> Glycerone phosphate + D-Glyceraldehyde 3-phosphate (R01068, EC 4.1.2.13). Catalysed by fructose-bisphosphate aldolase, class II: fba (CLI64_28585); fructose-bisphosphate aldolase, class I: CLI64_03645.
(6) D-Fructose 1,6-bisphosphate <=> D-Fructose 6-phosphate. D-Fructose 1,6-bisphosphate + H2O <=> D-Fructose 6-phosphate + Orthophosphate (R00762, EC 3.1.3.11). Catalysed by fructose-1,6-bisphosphatase I: CLI64_18975; fructose-1,6-bisphosphatase II / sedoheptulose-1,7-bisphosphatase: glpX (CLI64_18455).
(7) D-Fructose 6-phosphate + D-Glyceraldehyde 3-phosphate <=> D-Erythrose 4-phosphate + D-Xylulose 5-phosphate (R01067, EC 2.2.1.1). Catalysed by transketolase: CLI64_08075, tkt (CLI64_25915).
(8) D-Erythrose 4-phosphate + Glycerone phosphate <=> Sedoheptulose 1,7-bisphosphate. Sedoheptulose 1,7-bisphosphate <=> Glycerone phosphate + D-Erythrose 4-phosphate (R01829, EC 4.1.2.13). Catalysed by fructose-bisphosphate aldolase, class II: fba; fructose-bisphosphate aldolase, class I: CLI64_03645.
(9) From the product of step 7: D-Erythrose 4-phosphate + D-Fructose 6-phosphate <=> Sedoheptulose 7-phosphate + D-Glyceraldehyde 3-phosphate. Sedoheptulose 7-phosphate + D-Glyceraldehyde 3-phosphate <=> D-Erythrose 4-phosphate + D-Fructose 6-phosphate (R08575, EC 2.2.1.2). Catalysed by transaldolase: tal (CLI64_18970), tal (CLI64_28425).
(10) From the product of step 8: Sedoheptulose 1,7-bisphosphate <=> Sedoheptulose 7-phosphate. Sedoheptulose 1,7-bisphosphate + H2O <=> Sedoheptulose 7-phosphate + Orthophosphate (R01845, EC 3.1.3.11, 3.1.3.37). Catalysed by fructose-1,6-bisphosphatase II / sedoheptulose-1,7-bisphosphatase: glpX.
(11) Sedoheptulose 7-phosphate + D-Glyceraldehyde 3-phosphate <=> D-Ribose 5-phosphate + D-Xylulose 5-phosphate (R01641, EC 2.2.1.1). Catalysed by transketolase: CLI64_08075, tkt.
(12) D-Ribose 5-phosphate <=> D-Ribulose 5-phosphate (R01056, EC 5.3.1.6). Catalysed by ribose 5-phosphate isomerase A: CLI64_02650.
(13) From the product of step 11: D-Xylulose 5-phosphate <=> D-Ribulose 5-phosphate. D-Ribulose 5-phosphate <=> D-Xylulose 5-phosphate (R01529, EC 5.1.3.1). Catalysed by ribulose-phosphate 3-epimerase: CLI64_26855.
(14) D-Ribulose 5-phosphate <=> D-Ribulose 1,5-bisphosphate. ATP + D-Ribulose 5-phosphate <=> ADP + D-Ribulose 1,5-bisphosphate (R01523, EC 2.7.1.19). Catalysed by phosphoribulokinase: CLI64_12340, CLI64_25515.

## Pentose phosphate pathway (Pentose phosphate cycle) (module M00004, complete in this genome)
(1) beta-D-Glucose 6-phosphate <=> D-Glucono-1,5-lactone 6-phosphate. beta-D-Glucose 6-phosphate + NADP+ <=> D-Glucono-1,5-lactone 6-phosphate + NADPH + H+ (R02736, EC 1.1.1.363, 1.1.1.49). Catalysed by glucose-6-phosphate 1-dehydrogenase: CLI64_18965. Alternatively: beta-D-Glucose 6-phosphate + NAD+ <=> D-Glucono-1,5-lactone 6-phosphate + NADH + H+ (R10907, EC 1.1.1.363). Catalysed by glucose-6-phosphate 1-dehydrogenase: CLI64_18965.
(2) D-Glucono-1,5-lactone 6-phosphate <=> 6-Phospho-D-gluconate. D-Glucono-1,5-lactone 6-phosphate + H2O <=> 6-Phospho-D-gluconate (R02035, EC 3.1.1.31). Catalysed by 6-phosphogluconolactonase: pgl (CLI64_27040).
(3) 6-Phospho-D-gluconate <=> D-Ribulose 5-phosphate. 6-Phospho-D-gluconate + NADP+ <=> D-Ribulose 5-phosphate + CO2 + NADPH + H+ (R01528, EC 1.1.1.44). Catalysed by 6-phosphogluconate dehydrogenase: CLI64_19645. Alternatively: 6-Phospho-D-gluconate + NAD+ <=> D-Ribulose 5-phosphate + CO2 + NADH + H+ (R10221, EC 1.1.1.343). Catalysed by 6-phosphogluconate dehydrogenase: CLI64_19645.
(4) D-Ribulose 5-phosphate <=> D-Xylulose 5-phosphate. Reaction R01529 (CLI64_26855), as in step 13 of module M00165.
(5) From the product of step 3: D-Ribulose 5-phosphate <=> D-Ribose 5-phosphate. Reaction R01056 (CLI64_02650), as in step 12 of module M00165.
(6) D-Ribose 5-phosphate + D-Xylulose 5-phosphate <=> Sedoheptulose 7-phosphate + D-Glyceraldehyde 3-phosphate. Reaction R01641 (CLI64_08075, tkt), as in step 11 of module M00165.
(7) Sedoheptulose 7-phosphate + D-Glyceraldehyde 3-phosphate <=> D-Erythrose 4-phosphate + D-Fructose 6-phosphate. Reaction R08575 (tal), as in step 9 of module M00165.
(8) D-Erythrose 4-phosphate + D-Xylulose 5-phosphate <=> D-Fructose 6-phosphate + D-Glyceraldehyde 3-phosphate. Reaction R01067 (CLI64_08075, tkt), as in step 7 of module M00165.
(9) D-Fructose 6-phosphate <=> alpha-D-Glucose 6-phosphate. alpha-D-Glucose 6-phosphate <=> D-Fructose 6-phosphate (R13199, EC 5.3.1.9). Catalysed by glucose-6-phosphate isomerase: pgi (CLI64_18405).
(10) alpha-D-Glucose 6-phosphate <=> beta-D-Glucose 6-phosphate (R02739, EC 5.3.1.9). Catalysed by glucose-6-phosphate isomerase: pgi.

## Assimilatory sulfate reduction, sulfate => H2S (module M00176, complete in this genome)
(1) Sulfate <=> Adenylyl sulfate. ATP + Sulfate <=> Diphosphate + Adenylyl sulfate (R00529, EC 2.7.7.4). Catalysed by sulfate adenylyltransferase: sat (CLI64_20685).
(2) Adenylyl sulfate <=> 3'-Phosphoadenylyl sulfate. ATP + Adenylyl sulfate <=> ADP + 3'-Phosphoadenylyl sulfate (R00509, EC 2.7.1.25). Catalysed by adenylylsulfate kinase: cysC (CLI64_14185).
(3) 3'-Phosphoadenylyl sulfate <=> Sulfite. Thioredoxin + 3'-Phosphoadenylyl sulfate <=> Thioredoxin disulfide + Sulfite + Adenosine 3',5'-bisphosphate (R02021, EC 1.8.4.8). Catalysed by phosphoadenosine phosphosulfate reductase: CLI64_13475.
(4) Sulfite <=> Hydrogen sulfide. Hydrogen sulfide + 6 Oxidized ferredoxin + 3 H2O <=> Sulfite + 6 Reduced ferredoxin + 6 H+ (R00859, EC 1.8.7.1). Catalysed by sulfite reductase (ferredoxin): CLI64_27525.

## Assimilatory nitrate reduction, nitrate => ammonia (module M00531, complete in this genome)
(1) Nitrate <=> Nitrite. Nitrite + H2O + 2 Oxidized ferredoxin <=> Nitrate + 2 Reduced ferredoxin (R00791, EC 1.7.7.2). Catalysed by ferredoxin-nitrate reductase: CLI64_07140.
(2) Nitrite <=> Ammonia. Ammonia + 2 H2O + 6 Oxidized ferredoxin <=> Nitrite + 6 Reduced ferredoxin + 6 H+ (R00790, EC 1.7.7.1). Catalysed by ferredoxin-nitrite reductase: cobG (CLI64_03620), CLI64_07165.

## CAM (Crassulacean acid metabolism), dark (module M00168, complete in this genome)
(1) Phosphoenolpyruvate + CO2 <=> Oxaloacetate. Orthophosphate + Oxaloacetate <=> H2O + Phosphoenolpyruvate + CO2 (R00345, EC 4.1.1.31). Catalysed by phosphoenolpyruvate carboxylase: CLI64_28680.
(2) Oxaloacetate <=> (S)-Malate. (S)-Malate + NAD+ <=> Oxaloacetate + NADH + H+ (R00342, EC 1.1.1.37). Catalysed by malate dehydrogenase: mdh (CLI64_18375).

## Reductive citrate cycle (Arnon-Buchanan cycle) (module M00173, partly present)
(1) Acetyl-CoA <=> Pyruvate. 2 Reduced ferredoxin + Acetyl-CoA + CO2 + 2 H+ <=> 2 Oxidized ferredoxin + Pyruvate + CoA (R01196, EC 1.2.7.1). Catalysed by pyruvate-ferredoxin/flavodoxin oxidoreductase: nifJ (CLI64_07470), nifJ (CLI64_16790). Alternatively: Pyruvate + CoA + Oxidized flavodoxin <=> Acetyl-CoA + CO2 + Reduced flavodoxin (R10866, EC 1.2.8.1). Catalysed by pyruvate-ferredoxin/flavodoxin oxidoreductase: nifJ.
(2) Pyruvate <=> Phosphoenolpyruvate. ATP + Pyruvate + H2O <=> AMP + Phosphoenolpyruvate + Orthophosphate (R00199, EC 2.7.9.2). Catalysed by pyruvate, water dikinase: CLI64_07425, CLI64_09900, CLI64_21240, CLI64_22260.
(3) Phosphoenolpyruvate <=> Oxaloacetate. Reaction R00345 (CLI64_28680), as in step 1 of module M00168.
(4) Oxaloacetate <=> (S)-Malate. Reaction R00342 (mdh), as in step 2 of module M00168.
(5) (S)-Malate <=> Fumarate. Reaction R01082. No gene is listed for this step.
(6) Fumarate <=> Succinate. Quinone + Succinate <=> Hydroquinone + Fumarate (R02164, EC 1.3.5.1). Catalysed by succinate dehydrogenase flavoprotein subunit: CLI64_25605; succinate dehydrogenase iron-sulfur subunit: CLI64_16165; succinate dehydrogenase cytochrome b subunit: CLI64_25900.
(7) Succinate <=> Succinyl-CoA. ATP + Succinate + CoA <=> ADP + Orthophosphate + Succinyl-CoA (R00405, EC 6.2.1.5). Catalysed by succinyl-CoA synthetase alpha subunit: CLI64_18090; succinyl-CoA synthetase beta subunit: CLI64_18085.
(8) Succinyl-CoA <=> 2-Oxoglutarate. Reaction R01197. No gene is listed for this step.
(9) 2-Oxoglutarate <=> Isocitrate. Isocitrate + NADP+ <=> 2-Oxoglutarate + CO2 + NADPH + H+ (R00267, EC 1.1.1.42). Catalysed by isocitrate dehydrogenase: CLI64_24620.
(10) Isocitrate <=> cis-Aconitate. Isocitrate <=> cis-Aconitate + H2O (R01900, EC 4.2.1.3). Catalysed by aconitate hydratase 2 / 2-methylisocitrate dehydratase: acnB (CLI64_24315).
(11) cis-Aconitate <=> Citrate. Citrate <=> cis-Aconitate + H2O (R01325, EC 4.2.1.3). Catalysed by aconitate hydratase 2 / 2-methylisocitrate dehydratase: acnB.
(12) Citrate <=> (3S)-Citryl-CoA. Reaction R01322. No gene is listed for this step.
(13) (3S)-Citryl-CoA <=> Oxaloacetate + Acetyl-CoA. Reaction R00354. No gene is listed for this step.

## Formaldehyde assimilation, serine pathway (module M00346, partly present)
(1) Glycine <=> L-Serine. 5,10-Methylenetetrahydrofolate + Glycine + H2O <=> Tetrahydrofolate + L-Serine (R00945, EC 2.1.2.1). Catalysed by glycine hydroxymethyltransferase: glyA (CLI64_23515).
(2) L-Serine <=> Hydroxypyruvate. L-Serine + Glyoxylate <=> Hydroxypyruvate + Glycine (R00588, EC 2.6.1.45). Catalysed by alanine-glyoxylate transaminase / serine-glyoxylate transaminase / serine-pyruvate transaminase: CLI64_18180.
(3) Hydroxypyruvate <=> D-Glycerate. Reaction R01388. No gene is listed for this step.
(4) D-Glycerate <=> 2-Phospho-D-glycerate. Reaction R08572. No gene is listed for this step.
(5) 2-Phospho-D-glycerate <=> Phosphoenolpyruvate. 2-Phospho-D-glycerate <=> Phosphoenolpyruvate + H2O (R00658, EC 4.2.1.11). Catalysed by enolase 1/2/3: CLI64_19800.
(6) Phosphoenolpyruvate <=> Oxaloacetate. Reaction R00345 (CLI64_28680), as in step 1 of module M00168.
(7) Oxaloacetate <=> (S)-Malate. Reaction R00342 (mdh), as in step 2 of module M00168.
(8) (S)-Malate <=> L-Malyl-CoA. Reaction R01256. No gene is listed for this step.
(9) L-Malyl-CoA <=> Glyoxylate. Reaction R00473. No gene is listed for this step.
(10) Glyoxylate <=> Glycine. Reaction R00588 (CLI64_18180), as in step 2 of module M00346.

## Ectoine biosynthesis, aspartate => ectoine (module M00033, partly present)
(1) L-Aspartate <=> 4-Phospho-L-aspartate. ATP + L-Aspartate <=> ADP + 4-Phospho-L-aspartate (R00480, EC 2.7.2.4). Catalysed by aspartate kinase: CLI64_24745.
(2) 4-Phospho-L-aspartate <=> L-Aspartate 4-semialdehyde. L-Aspartate 4-semialdehyde + Orthophosphate + NADP+ <=> 4-Phospho-L-aspartate + NADPH + H+ (R02291, EC 1.2.1.11). Catalysed by aspartate-semialdehyde dehydrogenase: CLI64_27825.
(3) L-Aspartate 4-semialdehyde <=> L-2,4-Diaminobutanoate. L-Glutamate + L-Aspartate 4-semialdehyde <=> 2-Oxoglutarate + L-2,4-Diaminobutanoate (R06977, EC 2.6.1.76). Catalysed by diaminobutyrate-2-oxoglutarate transaminase: ectB (CLI64_03715).
(4) L-2,4-Diaminobutanoate <=> N(gamma)-Acetyldiaminobutyrate. Reaction R06978. No gene is listed for this step.
(5) N(gamma)-Acetyldiaminobutyrate <=> Ectoine. Reaction R06979. No gene is listed for this step.

## Further reactions
* Acetyl-CoA <=> Malonyl-CoA. ATP + Acetyl-CoA + HCO3- <=> ADP + Orthophosphate + Malonyl-CoA (R00742, EC 6.4.1.2). Catalysed by acetyl-CoA carboxylase, biotin carboxylase subunit: accC (CLI64_12805); acetyl-CoA carboxylase carboxyl transferase subunit alpha: CLI64_08845; acetyl-CoA carboxylase carboxyl transferase subunit beta: CLI64_22705; acetyl-CoA carboxylase biotin carboxyl carrier protein: accB (CLI64_04745).
* 2-Hydroxymuconate <=> gamma-Oxalocrotonate (R03966, EC 5.3.2.6). Catalysed by 4-oxalocrotonate tautomerase: CLI64_18660.
* 2-Hydroxy-5-methyl-cis,cis-muconate <=> 2-Oxo-5-methyl-cis-muconate (R05389, EC 5.3.2.6). Catalysed by 4-oxalocrotonate tautomerase: CLI64_18660.
* Oxaloacetate + Acetyl-CoA <=> Citrate. Citrate + CoA <=> Acetyl-CoA + H2O + Oxaloacetate (R00351, EC 2.3.3.1, 2.3.3.5). Catalysed by citrate synthase: CLI64_28315.
* Isocitrate <=> Oxalosuccinate. Isocitrate + NADP+ <=> Oxalosuccinate + NADPH + H+ (R01899, EC 1.1.1.42). Catalysed by isocitrate dehydrogenase: CLI64_24620.
* Oxalosuccinate <=> 2-Oxoglutarate. Oxalosuccinate <=> 2-Oxoglutarate + CO2 (R00268, EC 1.1.1.42). Catalysed by isocitrate dehydrogenase: CLI64_24620.
* 2-Oxoglutarate <=> L-Glutamate. L-Glutamate + NADP+ + H2O <=> 2-Oxoglutarate + Ammonia + NADPH + H+ (R00248, EC 1.4.1.3). Catalysed by glutamate dehydrogenase (NAD(P)+): CLI64_18475.
* 5-Oxopentanoate <=> Glutarate. 5-Oxopentanoate + NAD+ + H2O <=> Glutarate + NADH + H+ (R02401, EC 1.2.1.20). Catalysed by succinate-semialdehyde dehydrogenase / glutarate-semialdehyde dehydrogenase: CLI64_25025.
* (S)-2-Hydroxyglutarate <=> 2-Oxoglutarate. (S)-2-Hydroxyglutarate + Quinone <=> 2-Oxoglutarate + Hydroquinone (R12217, EC 1.1.5.13). Catalysed by (S)-2-hydroxyglutarate dehydrogenase: CLI64_14995.
* Acetate <=> Acetyl phosphate. ATP + Acetate <=> ADP + Acetyl phosphate (R00315, EC 2.7.2.1). Catalysed by acetate kinase: CLI64_03175.
* Acetate <=> Acetyl-CoA. ATP + Acetate + CoA <=> AMP + Diphosphate + Acetyl-CoA (R00235, EC 6.2.1.1). Catalysed by acetyl-CoA synthetase: acs (CLI64_20905).
* 10-Formyltetrahydrofolate <=> 5,10-Methenyltetrahydrofolate. 5,10-Methenyltetrahydrofolate + H2O <=> 10-Formyltetrahydrofolate + H+ (R01655, EC 3.5.4.9). Catalysed by methylenetetrahydrofolate dehydrogenase (NADP+) / methenyltetrahydrofolate cyclohydrolase: CLI64_09510, CLI64_29760.
* 5,10-Methenyltetrahydrofolate <=> 5,10-Methylenetetrahydrofolate. 5,10-Methylenetetrahydrofolate + NADP+ <=> 5,10-Methenyltetrahydrofolate + NADPH (R01220, EC 1.5.1.5). Catalysed by methylenetetrahydrofolate dehydrogenase (NADP+) / methenyltetrahydrofolate cyclohydrolase: CLI64_09510, CLI64_29760.
* 5,10-Methylenetetrahydrofolate <=> 5-Methyltetrahydrofolate. 5-Methyltetrahydrofolate + NAD+ <=> 5,10-Methylenetetrahydrofolate + NADH + H+ (R07168, EC 1.5.1.54). Catalysed by methylenetetrahydrofolate reductase (NADH): CLI64_07325.
* 5-Amino-6-(1-D-ribitylamino)uracil <=> 5-Amino-5-(4-hydroxybenzyl)-6-(D-ribitylimino)-5,6-dihydrouracil. 5-Amino-6-(1-D-ribitylamino)uracil + L-Tyrosine + S-Adenosyl-L-methionine <=> 5-Amino-5-(4-hydroxybenzyl)-6-(D-ribitylimino)-5,6-dihydrouracil + Iminoglycine + L-Methionine + 5'-Deoxyadenosine (R12161, EC 2.5.1.147). Catalysed by 5-amino-6-(D-ribitylamino)uracil---L-tyrosine 4-hydroxyphenyl transferase: CLI64_00875.
* 5-Amino-5-(4-hydroxybenzyl)-6-(D-ribitylimino)-5,6-dihydrouracil <=> 7,8-Didemethyl-8-hydroxy-5-deazariboflavin. 5-Amino-5-(4-hydroxybenzyl)-6-(D-ribitylimino)-5,6-dihydrouracil + S-Adenosyl-L-methionine <=> 7,8-Didemethyl-8-hydroxy-5-deazariboflavin + Ammonia + L-Methionine + 5'-Deoxyadenosine (R12162, EC 4.3.1.32). Catalysed by 7,8-didemethyl-8-hydroxy-5-deazariboflavin synthase: CLI64_01565.
* Maleic acid <=> Fumarate (R01087, EC 5.2.1.1). Catalysed by maleate isomerase: CLI64_17980.
* (2R)-O-Phospho-3-sulfolactate <=> (2R)-3-Sulfolactate. (2R)-O-Phospho-3-sulfolactate + H2O <=> (2R)-3-Sulfolactate + Orthophosphate (R05789, EC 3.1.3.71). Catalysed by 2-phosphosulfolactate phosphatase: CLI64_24765.
* (2R)-3-Sulfolactate <=> 3-Sulfopyruvate. (2R)-3-Sulfolactate + NAD+ <=> 3-Sulfopyruvate + NADH + H+ (R07136, EC 1.1.1.37). Catalysed by malate dehydrogenase: mdh.
* 2-Dehydro-3-deoxy-6-phospho-D-gluconate <=> Pyruvate + D-Glyceraldehyde 3-phosphate. 2-Dehydro-3-deoxy-6-phospho-D-gluconate <=> D-Glyceraldehyde 3-phosphate + Pyruvate (R05605, EC 4.1.2.14). Catalysed by 2-dehydro-3-deoxyphosphogluconate aldolase / (4S)-4-hydroxy-2-oxoglutarate aldolase: CLI64_09560.
* D-Fructose 6-phosphate <=> D-Fructose 1,6-bisphosphate. ATP + D-Fructose 6-phosphate <=> ADP + D-Fructose 1,6-bisphosphate (R00756, EC 2.7.1.11). Catalysed by ATP-dependent phosphofructokinase / diphosphate-dependent phosphofructokinase: CLI64_07480, CLI64_10545.
* (Z)-But-2-ene-1,2,3-tricarboxylate <=> (2S,3R)-3-Hydroxybutane-1,2,3-tricarboxylate. (2S,3R)-3-Hydroxybutane-1,2,3-tricarboxylate <=> (Z)-But-2-ene-1,2,3-tricarboxylate + H2O (R04425, EC 4.2.1.99). Catalysed by aconitate hydratase 2 / 2-methylisocitrate dehydratase: acnB.
* Acetaldehyde <=> Acetate. Acetaldehyde + NAD+ + H2O <=> Acetate + NADH + H+ (R00710, EC 1.2.1.3). Catalysed by aldehyde dehydrogenase (NAD+): CLI64_13470, CLI64_27670.
* Acetylene <=> Ethylene. Acetylene + Reduced ferredoxin + 2 H+ + ATP + H2O <=> Ethylene + Oxidized ferredoxin + ADP + Orthophosphate (R05496, EC 1.18.6.1). Catalysed by nitrogenase molybdenum-iron protein alpha chain: nifD (CLI64_00360); nitrogenase molybdenum-iron protein beta chain: nifK (CLI64_00480).
* Glycolate <=> Glyoxylate. Glycolate + Oxygen <=> Glyoxylate + Hydrogen peroxide (R00475, EC 1.1.3.15). Catalysed by glycolate dehydrogenase FAD-linked subunit: glcD (CLI64_19690); glycolate dehydrogenase FAD-binding subunit: CLI64_10875; glycolate dehydrogenase iron-sulfur subunit: CLI64_10870.
* Glycolate <=> Glyoxylate. Glycolate + Acceptor <=> Glyoxylate + Reduced acceptor (R00476, EC 1.1.99.14). Catalysed by glycolate dehydrogenase FAD-linked subunit: glcD; glycolate dehydrogenase FAD-binding subunit: CLI64_10875; glycolate dehydrogenase iron-sulfur subunit: CLI64_10870.
* Pyruvate <=> Phosphoenolpyruvate. ATP + Pyruvate <=> ADP + Phosphoenolpyruvate (R00200, EC 2.7.1.40). Catalysed by pyruvate kinase: CLI64_07415, pyk (CLI64_24875), pyk (CLI64_28420).
* Pyruvate <=> Acetyl-CoA. Pyruvate + CoA + NAD+ <=> Acetyl-CoA + CO2 + NADH + H+ (R00209, EC 1.2.1.104). Catalysed by pyruvate dehydrogenase E1 component subunit alpha: pdhA (CLI64_03880); pyruvate dehydrogenase E1 component subunit beta: CLI64_13045; dihydrolipoyl dehydrogenase: lpdA (CLI64_27970); pyruvate dehydrogenase E2 component (dihydrolipoyllysine-residue acetyltransferase): CLI64_11695.
* Succinate semialdehyde <=> Succinate. Succinate semialdehyde + NAD+ + H2O <=> Succinate + NADH + H+ (R00713, EC 1.2.1.16). Catalysed by succinate-semialdehyde dehydrogenase / glutarate-semialdehyde dehydrogenase: CLI64_25025.
* Succinate semialdehyde <=> Succinate. Succinate semialdehyde + NADP+ + H2O <=> Succinate + NADPH + H+ (R00714, EC 1.2.1.16, 1.2.1.79). Catalysed by succinate-semialdehyde dehydrogenase / glutarate-semialdehyde dehydrogenase: CLI64_25025.
* L-Glutamate <=> L-Glutamine. 2 L-Glutamate + 2 Oxidized ferredoxin <=> L-Glutamine + 2-Oxoglutarate + 2 Reduced ferredoxin + 2 H+ (R00021, EC 1.4.7.1). Catalysed by glutamate synthase (ferredoxin): CLI64_22005.
* L-Glutamate <=> 2-Oxoglutarate. L-Glutamate + NAD+ + H2O <=> 2-Oxoglutarate + Ammonia + NADH + H+ (R00243, EC 1.4.1.3). Catalysed by glutamate dehydrogenase (NAD(P)+): CLI64_18475.
